Pentose phosphate pathway in an organism or community that the file does not name
Subsystem of unknown_taxon_SEED_model (freiburgermsu/CommScores), a genome-scale metabolic model of an organism or community that the file does not name. It holds 20 reactions and 38 genes.
The model file names no subsystems; reactions are grouped by the subsystem or pathway that their identifiers have in BiGG, VMH, KEGG or MetaCyc, so a group may be only a fragment of its pathway.

reaction | equation | compartment | EC | gene rule | PMID
rxn00772_c0: ATP:D-ribose 5-phosphotransferase | ATP + D-Ribose => ADP + H+ + ribose-5-phosphate | cytosol | 2.7.1.15 | EL_S16_assembly.RAST.CDS.2259 or EL_S16_assembly.RAST.CDS.2259_mRNA | -
rxn00777_c0: D ribose 5 phosphate aldose ketose isomerase | ribose-5-phosphate <=> D-Ribulose5-phosphate | cytosol | 5.3.1.6 | (EL_S16_assembly.RAST.CDS.2628 or EL_S16_assembly.RAST.CDS.2628_mRNA) or EL_S16_assembly.RAST.CDS.1133 | -
rxn01116_c0: D-Ribulose-5-phosphate 3-epimerase | D-Ribulose5-phosphate <=> D-Xylulose5-phosphate | cytosol | 5.1.3.1 | EL_S16_assembly.RAST.CDS.3108 or EL_S16_assembly.RAST.CDS.3108_mRNA | -
rxn01200_c0: Sedoheptulose 7 phosphate D glyceraldehyde 3 phosphate glycolaldehyde transferase | Glyceraldehyde3-phosphate + Sedoheptulose7-phosphate <=> ribose-5-phosphate + D-Xylulose5-phosphate | cytosol | 2.2.1.1 | EL_S16_assembly.RAST.CDS.1772 or EL_S16_assembly.RAST.CDS.1772_mRNA or EL_S16_assembly.RAST.CDS.2649 or EL_S16_assembly.RAST.CDS.2649_mRNA | -
rxn00770_c0: ATP D ribose 5 phosphate diphosphotransferase | ATP + ribose-5-phosphate <=> AMP + H+ + PRPP | cytosol | 2.7.6.1 | EL_S16_assembly.RAST.CDS.821 or EL_S16_assembly.RAST.CDS.821_mRNA | -
rxn00778_c0: D-Ribose 1,5-phosphomutase | ribose-5-phosphate => Ribose 1-phosphate | cytosol | 5.4.2.2, 5.4.2.7 | EL_S16_assembly.RAST.CDS.2458 or EL_S16_assembly.RAST.CDS.2458_mRNA | -
rxn01123_c0: ATP:2-dehydro-3-deoxy-D-gluconate 6-phosphotransferase | ATP + 2-keto-3-deoxygluconate => ADP + H+ + 2-Keto-3-deoxy-6-phosphogluconate | cytosol | 2.7.1.178, 2.7.1.45 | EL_S16_assembly.RAST.CDS.3189 or EL_S16_assembly.RAST.CDS.3189_mRNA | -
rxn03884_c0: 2 dehydro 3 deoxy D gluconate 6 phosphate D glyceraldehyde 3 phosphate lyase | 2-Keto-3-deoxy-6-phosphogluconate => Pyruvate + Glyceraldehyde3-phosphate | cytosol | 4.1.2.-, 4.1.2.14 | EL_S16_assembly.RAST.CDS.64 | -
rxn15750_c0: 2-dehydro-3-deoxy-D-gluconate D-glyceraldehyde-lyase (pyruvate-forming) | 2-keto-3-deoxygluconate <=> Pyruvate + D-Glyceraldehyde | cytosol | 4.1.2.-, 4.1.2.51 | EL_S16_assembly.RAST.CDS.64 | -
rxn01333_c0: sedoheptulose 7 phosphate D glyceraldehyde 3 phosphate glyceronetransferase | Glyceraldehyde3-phosphate + Sedoheptulose7-phosphate <=> D-fructose-6-phosphate + D-Erythrose4-phosphate | cytosol | 2.2.1.2 | EL_S16_assembly.RAST.CDS.1771 or EL_S16_assembly.RAST.CDS.1771_mRNA or EL_S16_assembly.RAST.CDS.2431 or EL_S16_assembly.RAST.CDS.2431_mRNA | -
rxn00784_c0: 2 deoxy D ribose 5 phosphate acetaldehyde lyase D glyceraldehyde 3 phosphate forming | deoxyribose-5-phosphate <=> Acetaldehyde + Glyceraldehyde3-phosphate | cytosol | 4.1.2.4 | EL_S16_assembly.RAST.CDS.2460 or EL_S16_assembly.RAST.CDS.2460_mRNA | -
rxn08647_c0: ATP R glycerate 2 phosphotransferase | ATP + Glycerate => ADP + H+ + 2-Phospho-D-glycerate | cytosol | 2.7.1.-, 2.7.1.165, 2.7.1.31 | EL_S16_assembly.RAST.CDS.2161 or EL_S16_assembly.RAST.CDS.2161_mRNA | -
rxn04651_c0: ATP:ribose-1,5-bisphosphate phosphotransferase | ATP + Ribose 1,5-bisphosphate => ADP + H+ + PRPP | cytosol | 2.7.4.23 | EL_S16_assembly.RAST.CDS.1129 or EL_S16_assembly.RAST.CDS.1129_mRNA | -
rxn01476_c0: 6-Phospho-D-glucono-1,5-lactone lactonohydrolase | H2O + 6-phospho-D-glucono-1-5-lactone => H+ + 6-Phospho-D-gluconate | cytosol | 3.1.1.31 | EL_S16_assembly.RAST.CDS.615 or EL_S16_assembly.RAST.CDS.615_mRNA | -
rxn01477_c0: 6 Phospho D gluconate hydro lyase2 dehydro 3 deoxy 6 phospho D gluconate forming | 6-Phospho-D-gluconate => H2O + 2-Keto-3-deoxy-6-phosphogluconate | cytosol | 4.2.1.12 | EL_S16_assembly.RAST.CDS.63 or EL_S16_assembly.RAST.CDS.63_mRNA | -
rxn01115_c0: 6-Phospho-D-gluconate:NADP+ 2-oxidoreductase (decarboxylating) | NADP + 6-Phospho-D-gluconate => NADPH + CO2 + D-Ribulose5-phosphate | cytosol | 1.1.1.351, 1.1.1.44 | EL_S16_assembly.RAST.CDS.4309 or EL_S16_assembly.RAST.CDS.4309_mRNA | -
rxn15296_c0: 6-Phospho-D-gluconate hydro-lyase(2-dehydro-3-deoxy-6-phospho-D-gluconate-forming) | 6-Phospho-D-gluconate => H2O + 2-Dehydro-3-deoxy-D-galactonate 6-phosphate | cytosol | 4.2.1.12 | EL_S16_assembly.RAST.CDS.63 or EL_S16_assembly.RAST.CDS.63_mRNA | -
rxn01986_c0: 2-Deoxy-D-ribose 1-phosphate 1,5-phosphomutase | deoxyribose-1-phosphate <=> deoxyribose-5-phosphate | cytosol | 5.4.2.7 | EL_S16_assembly.RAST.CDS.2458 or EL_S16_assembly.RAST.CDS.2458_mRNA | -
rxn01987_c0: Deoxyribokinase | ADP + H+ + deoxyribose-5-phosphate <=> ATP + Thyminose | cytosol | 2.7.1.15 | EL_S16_assembly.RAST.CDS.2259 or EL_S16_assembly.RAST.CDS.2259_mRNA | -
rxn01275_c0: ATP:D-Gluconate 6-phosphotransferase | ATP + GLCN => ADP + H+ + 6-Phospho-D-gluconate | cytosol | 2.7.1.12 | EL_S16_assembly.RAST.CDS.3160 or EL_S16_assembly.RAST.CDS.3160_mRNA or EL_S16_assembly.RAST.CDS.957 or EL_S16_assembly.RAST.CDS.957_mRNA | -

Genes: EL_S16_assembly.RAST.CDS.64, EL_S16_assembly.RAST.CDS.2628, EL_S16_assembly.RAST.CDS.2628_mRNA, EL_S16_assembly.RAST.CDS.1133, EL_S16_assembly.RAST.CDS.2259, EL_S16_assembly.RAST.CDS.2259_mRNA, EL_S16_assembly.RAST.CDS.63, EL_S16_assembly.RAST.CDS.63_mRNA, EL_S16_assembly.RAST.CDS.3189, EL_S16_assembly.RAST.CDS.3189_mRNA, EL_S16_assembly.RAST.CDS.3108, EL_S16_assembly.RAST.CDS.3108_mRNA, EL_S16_assembly.RAST.CDS.2161, EL_S16_assembly.RAST.CDS.2161_mRNA, EL_S16_assembly.RAST.CDS.1129, EL_S16_assembly.RAST.CDS.1129_mRNA, EL_S16_assembly.RAST.CDS.615, EL_S16_assembly.RAST.CDS.615_mRNA, EL_S16_assembly.RAST.CDS.1771, EL_S16_assembly.RAST.CDS.1771_mRNA, EL_S16_assembly.RAST.CDS.2431, EL_S16_assembly.RAST.CDS.2431_mRNA, EL_S16_assembly.RAST.CDS.2458, EL_S16_assembly.RAST.CDS.2458_mRNA, EL_S16_assembly.RAST.CDS.2460, EL_S16_assembly.RAST.CDS.2460_mRNA, EL_S16_assembly.RAST.CDS.821, EL_S16_assembly.RAST.CDS.821_mRNA, EL_S16_assembly.RAST.CDS.4309, EL_S16_assembly.RAST.CDS.4309_mRNA, EL_S16_assembly.RAST.CDS.1772, EL_S16_assembly.RAST.CDS.1772_mRNA, EL_S16_assembly.RAST.CDS.2649, EL_S16_assembly.RAST.CDS.2649_mRNA, EL_S16_assembly.RAST.CDS.3160, EL_S16_assembly.RAST.CDS.3160_mRNA, EL_S16_assembly.RAST.CDS.957, EL_S16_assembly.RAST.CDS.957_mRNA